One subsystem of Gut microbiome atlas model msp_0831, a genome-scale metabolic model of Faecalicoccus pleomorphus (metagenomic species pangenome msp_0831): 3 reactions.
The model file names no subsystems; reactions are grouped by the subsystem or pathway that their identifiers have in BiGG, VMH, KEGG or MetaCyc, so a group may be only a fragment of its pathway.

1. Biotin:CoA ligase (AMP-forming), EC 6.2.1.11, 6.3.4.9, 6.3.4.10, 6.3.4.11, 6.3.4.15
   PPi + Biotinyl-5-AMP => ATP + H+ + BIOT  (cytosol)

2. 6-Carboxyhexanoyl-CoA:L-alanine C-carboxyhexanoyltransferase, EC 2.3.1.47
   L-Alanine + H+ + Pimeloyl-CoA => CoA + CO2 + 8-Amino-7-oxononanoate  (cytosol)

3. Biotinyl-5'-AMP:apo-[carboxylase] ligase (AMP-forming), EC 6.3.4.9, 6.3.4.10, 6.3.4.11, 6.3.4.15
   Biotinyl-5-AMP + Apo-[carboxylase] => AMP + Holo-[carboxylase]  (cytosol)

Subsystem: Biotin metabolism